ZS_bin_21_pep (JianfengLiu1/Biohydrogen_GEMs_iMeta): Purine and Pyrimidine Biosynthesis
Organism: an organism or community that the file does not name
9 reactions and 9 genes.
The model file names no subsystems; reactions are grouped by the subsystem or pathway that their identifiers have in BiGG, VMH, KEGG or MetaCyc, so a group may be only a fragment of its pathway.

- L-Aspartate + GTP + IMP => N6-(1,2-Dicarboxyethyl)-AMP + GDP + 2 H+ + Phosphate in the cytosol. Adenylosuccinate synthase (EC 6.3.4.4), encoded by ZS_bin_21_GM000527.
- N6-(1,2-Dicarboxyethyl)-AMP <=> AMP + Fumarate in the cytosol. Adenylsuccinate lyase (EC 4.3.2.2), encoded by ZS_bin_21_GM001090.
- L-Aspartate + Carbamoyl phosphate => N-Carbamoyl-L-aspartate + H+ + Phosphate in the cytosol. Aspartate carbamoyltransferase (EC 2.1.3.2), encoded by ZS_bin_21_GM001086.
- (S)-Dihydroorotate + H2O <=> N-Carbamoyl-L-aspartate + H+ in the cytosol. Dihydroorotase (EC 3.5.2.3), encoded by ZS_bin_21_GM001087.
- ATP + L-Glutamine + H2O + UTP => ADP + CTP + L-Glutamate + 2 H+ + Phosphate in the cytosol. CTP synthase (glutamine) (EC 6.3.4.2), encoded by ZS_bin_21_GM000559.
- H2O + IMP + NAD+ => H+ + NADH + Xanthosine 5'-phosphate in the cytosol. IMP dehydrogenase (EC 1.1.1.205), encoded by ZS_bin_21_GM000558.
- ATP + Ammonium + Xanthosine 5'-phosphate => AMP + GMP + 2 H+ + Diphosphate in the cytosol. GMP synthase (EC 6.3.5.2), encoded by ZS_bin_21_GM000526.
- DATP + GMP <=> DADP + GDP in the cytosol. Guanylate kinase  GMPdATP (EC 2.7.4.8), encoded by ZS_bin_21_GM000156.
- ATP + L-Glutamine + H2O + Xanthosine 5'-phosphate => AMP + L-Glutamate + GMP + 2 H+ + Diphosphate in the cytosol. GMP synthase (EC 6.3.5.2), encoded by ZS_bin_21_GM000024 or ZS_bin_21_GM000526.